One subsystem of KBase model GCF_001518815.1, a genome-scale metabolic model of Pseudomonas oryzihabitans: 5 reactions and 5 genes.
The model file names no subsystems; reactions are grouped by the subsystem or pathway that their identifiers have in BiGG, VMH, KEGG or MetaCyc, so a group may be only a fragment of its pathway.

reaction | equation | compartment | EC | gene rule | PMID
AMP,sulfite:thioredoxin-disulfide oxidoreductase(adenosine-5'-phosphosulfate-forming) | APS + trdrd → AMP + H+ + Sulfite + trdox | cytosol | 1.8.4.10 | APT59_RS15560 | -
thiosulfate:cyanide sulfurtranserase | HCN + H2S2O3 ⇌ H+ + Sulfite + Thiocyanate | cytosol | 2.8.1.1 | APT59_RS01910 | -
hydrogen-sulfide:NADP+ oxidoreductase | 3 H2O + 3 NADP + H2S ⇌ 3 NADPH + 3 H+ + Sulfite | cytosol | 1.8.1.2, 1.8.2.2 | APT59_RS11320 | -
adenosine 3',5'-bisphosphate,sulfite:oxidized-thioredoxin oxidoreductase (3'-phosphoadenosine-5'-phosphosulfate -forming) | 3-phosphoadenylylsulfate + trdrd → Adenosine 3-5-bisphosphate + H+ + Sulfite + trdox | cytosol | 1.8.4.8 | APT59_RS15560 | -
FMNH2-dependent monooxygenase (methanesulfonate) | O2 + FMNH2 + methanesulfonate → H2O + FMN + Formaldehyde + H+ + Sulfite | cytosol | 1.14.14.34 | APT59_RS16845 and APT59_RS09490 | -

Genes: APT59_RS15560, APT59_RS01910, APT59_RS16845, APT59_RS09490, APT59_RS11320

Subsystem: Sulfur metabolism